Phenylalanine, tyrosine and tryptophan biosynthesis - Shewanella baltica OS155
KEGG pathway sbl00400
Organism: Shewanella baltica OS155 (Prokaryotes > Bacteria > other Gammaproteobacteria > Shewanella)
Projected from a reference pathway through KEGG orthologs, so not all of it need apply to this organism.
Class: Metabolism > Amino acid metabolism

Shikimate pathway, phosphoenolpyruvate + erythrose-4P => chorismate (module M00022, complete in this genome)
1. Phosphoenolpyruvate + D-Erythrose 4-phosphate => 2-Dehydro-3-deoxy-D-arabino-heptonate 7-phosphate. Phosphoenolpyruvate + D-Erythrose 4-phosphate + H2O <=> 2-Dehydro-3-deoxy-D-arabino-heptonate 7-phosphate + Orthophosphate (R01826, EC 2.5.1.54). Catalysed by 3-deoxy-7-phosphoheptulonate synthase: Sbal_0801, Sbal_1214, Sbal_2490.
2. 2-Dehydro-3-deoxy-D-arabino-heptonate 7-phosphate => 3-Dehydroquinate. 2-Dehydro-3-deoxy-D-arabino-heptonate 7-phosphate <=> 3-Dehydroquinate + Orthophosphate (R03083, EC 4.2.3.4). Catalysed by 3-dehydroquinate synthase: Sbal_4112.
3. 3-Dehydroquinate <=> 3-Dehydroshikimate. 3-Dehydroquinate <=> 3-Dehydroshikimate + H2O (R03084, EC 4.2.1.10). Catalysed by 3-dehydroquinate dehydratase II: Sbal_0470.
4. 3-Dehydroshikimate <=> Shikimate. Shikimate + NADP+ <=> 3-Dehydroshikimate + NADPH + H+ (R02413, EC 1.1.1.25). Catalysed by shikimate dehydrogenase: Sbal_0040.
5. Shikimate => Shikimate 3-phosphate. ATP + Shikimate <=> ADP + Shikimate 3-phosphate (R02412, EC 2.7.1.71). Catalysed by shikimate kinase: Sbal_4113.
6. Shikimate 3-phosphate <=> 5-O-(1-Carboxyvinyl)-3-phosphoshikimate. Phosphoenolpyruvate + Shikimate 3-phosphate <=> Orthophosphate + 5-O-(1-Carboxyvinyl)-3-phosphoshikimate (R03460, EC 2.5.1.19). Catalysed by 3-phosphoshikimate 1-carboxyvinyltransferase: Sbal_2068.
7. 5-O-(1-Carboxyvinyl)-3-phosphoshikimate => Chorismate. 5-O-(1-Carboxyvinyl)-3-phosphoshikimate <=> Chorismate + Orthophosphate (R01714, EC 4.2.3.5). Catalysed by chorismate synthase: Sbal_2752.

Tryptophan biosynthesis, chorismate => tryptophan (module M00023, complete in this genome)
1. Chorismate => Anthranilate. Chorismate + Ammonia <=> Anthranilate + Pyruvate + H2O (R00985, EC 4.1.3.27). Catalysed by anthranilate synthase component I: Sbal_2701; anthranilate synthase component II: Sbal_2702. Alternatively: Chorismate + L-Glutamine <=> Anthranilate + Pyruvate + L-Glutamate (R00986, EC 4.1.3.27). Catalysed by anthranilate synthase component I: Sbal_2701; anthranilate synthase component II: Sbal_2702.
2. Anthranilate <=> N-(5-Phospho-D-ribosyl)anthranilate. N-(5-Phospho-D-ribosyl)anthranilate + Diphosphate <=> Anthranilate + 5-Phospho-alpha-D-ribose 1-diphosphate (R01073, EC 2.4.2.18). Catalysed by anthranilate phosphoribosyltransferase: Sbal_2703.
3. N-(5-Phospho-D-ribosyl)anthranilate <=> 1-(2-Carboxyphenylamino)-1-deoxy-D-ribulose 5-phosphate (R03509, EC 5.3.1.24). Catalysed by indole-3-glycerol phosphate synthase / phosphoribosylanthranilate isomerase: Sbal_2704.
4. 1-(2-Carboxyphenylamino)-1-deoxy-D-ribulose 5-phosphate <=> Indoleglycerol phosphate. 1-(2-Carboxyphenylamino)-1-deoxy-D-ribulose 5-phosphate <=> Indoleglycerol phosphate + CO2 + H2O (R03508, EC 4.1.1.48). Catalysed by indole-3-glycerol phosphate synthase / phosphoribosylanthranilate isomerase: Sbal_2704.
5. Indoleglycerol phosphate <=> L-Tryptophan. L-Serine + Indoleglycerol phosphate <=> L-Tryptophan + D-Glyceraldehyde 3-phosphate + H2O (R02722, EC 4.2.1.20). Catalysed by tryptophan synthase alpha chain: Sbal_2706; tryptophan synthase beta chain: Sbal_2705.

Phenylalanine biosynthesis, chorismate => phenylpyruvate => phenylalanine (module M00024, complete in this genome)
1. Chorismate <=> Prephenate (R01715, EC 5.4.99.5). Catalysed by chorismate mutase / prephenate dehydratase: Sbal_1220; chorismate mutase / prephenate dehydrogenase: Sbal_1215.
2. Prephenate => Phenylpyruvate. Prephenate <=> Phenylpyruvate + H2O + CO2 (R01373, EC 4.2.1.51, 4.2.1.91). Catalysed by cyclohexadienyl dehydratase: Sbal_3744; chorismate mutase / prephenate dehydratase: Sbal_1220.
3. Phenylpyruvate <=> L-Phenylalanine. L-Phenylalanine + 2-Oxoglutarate <=> Phenylpyruvate + L-Glutamate (R00694, EC 2.6.1.1, 2.6.1.57, 2.6.1.9). Catalysed by aspartate aminotransferase: Sbal_2067; histidinol-phosphate aminotransferase: Sbal_2427; aromatic-amino-acid transaminase: Sbal_2215, Sbal_4501.

Tyrosine biosynthesis, chorismate => HPP => tyrosine (module M00025, complete in this genome)
1. Chorismate <=> Prephenate. Reaction R01715 (Sbal_1220, Sbal_1215), as in step 1 of module M00024.
2. Prephenate <=> 3-(4-Hydroxyphenyl)pyruvate. Prephenate + NAD+ <=> 3-(4-Hydroxyphenyl)pyruvate + CO2 + NADH + H+ (R01728, EC 1.3.1.12). Catalysed by chorismate mutase / prephenate dehydrogenase: Sbal_1215.
3. 3-(4-Hydroxyphenyl)pyruvate <=> L-Tyrosine. L-Tyrosine + 2-Oxoglutarate <=> 3-(4-Hydroxyphenyl)pyruvate + L-Glutamate (R00734, EC 2.6.1.1, 2.6.1.57, 2.6.1.9). Catalysed by aspartate aminotransferase: Sbal_2067; histidinol-phosphate aminotransferase: Sbal_2427; aromatic-amino-acid transaminase: Sbal_2215, Sbal_4501.

Further reactions
- Prephenate => L-Arogenate. Oxaloacetate + L-Arogenate <=> L-Aspartate + Prephenate (R01731, EC 2.6.1.57). Catalysed by aromatic-amino-acid transaminase: Sbal_2215, Sbal_4501.
- L-Arogenate => L-Phenylalanine. L-Arogenate <=> L-Phenylalanine + H2O + CO2 (R00691, EC 4.2.1.51, 4.2.1.91). Catalysed by cyclohexadienyl dehydratase: Sbal_3744; chorismate mutase / prephenate dehydratase: Sbal_1220.
- Indoleglycerol phosphate <=> Indole. Indoleglycerol phosphate <=> Indole + D-Glyceraldehyde 3-phosphate (R02340, EC 4.2.1.20). Catalysed by tryptophan synthase alpha chain: Sbal_2706; tryptophan synthase beta chain: Sbal_2705.
- Indole => L-Tryptophan. L-Serine + Indole <=> L-Tryptophan + H2O (R00674, EC 4.2.1.20). Catalysed by tryptophan synthase alpha chain: Sbal_2706; tryptophan synthase beta chain: Sbal_2705.
- L-Phenylalanine => L-Tyrosine. Tetrahydrobiopterin + L-Phenylalanine + Oxygen <=> Dihydrobiopterin + L-Tyrosine + H2O (R01795, EC 1.14.16.1). Catalysed by phenylalanine-4-hydroxylase: Sbal_1484.

Modules complete in this genome
- Shikimate pathway, phosphoenolpyruvate + erythrose-4P => chorismate (M00022)
- Tryptophan biosynthesis, chorismate => tryptophan (M00023)
- Phenylalanine biosynthesis, chorismate => phenylpyruvate => phenylalanine (M00024)
- Tyrosine biosynthesis, chorismate => HPP => tyrosine (M00025)
